linamarin degradation in an organism or community that the file does not name
Subsystem of filtered-Reactions.tbl (DriesClose/Validation-PaRMMoSaHN), a genome-scale metabolic model of an organism or community that the file does not name. It holds 15 reactions and 9 genes.

- H2O + CELB -> 2 beta-D-Glucose in the cytosol. cellobiose glucohydrolase (EC 3.2.1.21), encoded by EABAIN_01065 or EABAIN_02290 or EABAIN_02920 or EABAIN_04415 or EABAIN_07255 or EABAIN_07515 or EABAIN_07675 or EABAIN_09015 or EABAIN_12540.
- H2O + CELB -> 2 D-Glucose in the cytosol. cellobiose glucohydrolase (EC 3.2.1.21), encoded by EABAIN_01065 or EABAIN_02290 or EABAIN_02920 or EABAIN_04415 or EABAIN_07255 or EABAIN_07515 or EABAIN_07675 or EABAIN_09015 or EABAIN_12540.
- H2O + alpha-Methyl-D-glucoside <-> D-Glucose + Methanol in the cytosol. beta-glucosidase (methyl-alpha-D-glucoside) (EC 3.2.1.21), encoded by EABAIN_01065 or EABAIN_02290 or EABAIN_02920 or EABAIN_04415 or EABAIN_07255 or EABAIN_07515 or EABAIN_07675 or EABAIN_09015 or EABAIN_12540.
- H2O + beta-Methylglucoside <-> D-Glucose + Methanol in the cytosol. beta-glucosidase (EC 3.2.1.21), encoded by EABAIN_01065 or EABAIN_02290 or EABAIN_02920 or EABAIN_04415 or EABAIN_07255 or EABAIN_07515 or EABAIN_07675 or EABAIN_09015 or EABAIN_12540.
- H2O + beta-D-Glucosyl-2-coumarinate -> D-Glucose + 2-Coumarinate in the cytosol. beta-D-Glucosyl-2-coumarinate glucohydrolase (EC 3.2.1.21), encoded by EABAIN_01065 or EABAIN_02290 or EABAIN_02920 or EABAIN_04415 or EABAIN_07255 or EABAIN_07515 or EABAIN_07675 or EABAIN_09015 or EABAIN_12540.
- H2O + D-Glucoside -> D-Glucose + ROH in the cytosol. D-Glucoside glucohydrolase (EC 3.2.1.21), encoded by EABAIN_01065 or EABAIN_02290 or EABAIN_02920 or EABAIN_04415 or EABAIN_07255 or EABAIN_07515 or EABAIN_07675 or EABAIN_09015 or EABAIN_12540.
- H2O + Cyanoglycoside -> D-Glucose + Cyanohydrin in the cytosol. Cyanoglycoside glucohydrolase (EC 3.2.1.21), encoded by EABAIN_01065 or EABAIN_02290 or EABAIN_02920 or EABAIN_04415 or EABAIN_07255 or EABAIN_07515 or EABAIN_07675 or EABAIN_09015 or EABAIN_12540.
- H2O + beta-Cellobiose -> 2 beta-D-Glucose in the cytosol. cellobiose glucohydrolase (EC 3.2.1.21), encoded by EABAIN_01065 or EABAIN_02290 or EABAIN_02920 or EABAIN_04415 or EABAIN_07255 or EABAIN_07515 or EABAIN_07675 or EABAIN_09015 or EABAIN_12540.
- H2O + alpha-Cellobiose -> 2 ALPHA-D-GLUCOSE in the cytosol. cellobiose glucohydrolase (EC 3.2.1.21), encoded by EABAIN_01065 or EABAIN_02290 or EABAIN_02920 or EABAIN_04415 or EABAIN_07255 or EABAIN_07515 or EABAIN_07675 or EABAIN_09015 or EABAIN_12540.
- H2O + Cyanoglycoside -> beta-D-Glucose + Cyanohydrin in the cytosol. Cyanoglycoside glucohydrolase (EC 3.2.1.21), encoded by EABAIN_01065 or EABAIN_02290 or EABAIN_02920 or EABAIN_04415 or EABAIN_07255 or EABAIN_07515 or EABAIN_07675 or EABAIN_09015 or EABAIN_12540.
- H2O + Cyanoglycoside -> Cyanohydrin + ALPHA-D-GLUCOSE in the cytosol. Cyanoglycoside glucohydrolase (EC 3.2.1.21), encoded by EABAIN_01065 or EABAIN_02290 or EABAIN_02920 or EABAIN_04415 or EABAIN_07255 or EABAIN_07515 or EABAIN_07675 or EABAIN_09015 or EABAIN_12540.
- H2O + beta-D-Glucosyl-2-coumarinate -> beta-D-Glucose + 2-Coumarinate in the cytosol. beta-D-Glucosyl-2-coumarinate glucohydrolase (EC 3.2.1.21), encoded by EABAIN_01065 or EABAIN_02290 or EABAIN_02920 or EABAIN_04415 or EABAIN_07255 or EABAIN_07515 or EABAIN_07675 or EABAIN_09015 or EABAIN_12540.
- H2O + beta-D-Glucosyl-2-coumarinate -> 2-Coumarinate + ALPHA-D-GLUCOSE in the cytosol. beta-D-Glucosyl-2-coumarinate glucohydrolase (EC 3.2.1.21), encoded by EABAIN_01065 or EABAIN_02290 or EABAIN_02920 or EABAIN_04415 or EABAIN_07255 or EABAIN_07515 or EABAIN_07675 or EABAIN_09015 or EABAIN_12540.
- H2O + Cellulose -> beta-D-Glucose in the cytosol. 1,4-beta-D-Glucan glucohydrolase (EC 3.2.1.21), encoded by EABAIN_01065 or EABAIN_02290 or EABAIN_02920 or EABAIN_04415 or EABAIN_07255 or EABAIN_07515 or EABAIN_07675 or EABAIN_09015 or EABAIN_12540.
- 499 H2O + Cellulose-e0 -> 500 D-Glucose in the extracellular space. Extracellular cellulose degradation (EC 3.2.1.21), encoded by EABAIN_01065 or EABAIN_02290 or EABAIN_02920 or EABAIN_04415 or EABAIN_07255 or EABAIN_07515 or EABAIN_07675 or EABAIN_09015 or EABAIN_12540.

Genes: EABAIN_01065, EABAIN_02290, EABAIN_02920, EABAIN_04415, EABAIN_07255, EABAIN_07515, EABAIN_07675, EABAIN_09015, EABAIN_12540